# Cardiolipin Biosynthesis CL(i-12:0/20:0/i-20:0/21:0) (SMP0328931)

Organism: Mus musculus
Category: Metabolite Pathway / Metabolic

## Description
Cardiolipin (CL) is an important component of the inner mitochondrial membrane where it constitutes about 20% of the total lipid composition. It is essential for the optimal function of numerous enzymes that are involved in mitochondrial energy metabolism (Wikipedia). Cardiolipin biosynthesis occurs mainly in the mitochondria, but there also exists an alternative synthesis route for CDP-diacylglycerol that takes place in the endoplasmic reticulum. This second route may supplement this pathway. All membrane-localized enzymes are coloured dark green in the image. First, dihydroxyacetone phosphate (or glycerone phosphate) from glycolysis is used by the cytosolic enzyme glycerol-3-phosphate dehydrogenase [NAD(+)] to synthesize sn-glycerol 3-phosphate. Second, the mitochondrial outer membrane enzyme glycerol-3-phosphate acyltransferase esterifies an acyl-group to the sn-1 position of sn-glycerol 3-phosphate to form 1-acyl-sn-glycerol 3-phosphate (lysophosphatidic acid or LPA). Third, the enzyme 1-acyl-sn-glycerol-3-phosphate acyltransferase converts LPA into phosphatidic acid (PA or 1,2-diacyl-sn-glycerol 3-phosphate) by esterifying an acyl-group to the sn-2 position of the glycerol backbone. PA is then transferred to the inner mitochondrial membrane to continue cardiolipin synthesis. Fourth, magnesium-dependent phosphatidate cytidylyltransferase catalyzes the conversion of PA into CDP-diacylglycerol. Fifth, CDP-diacylglycerol--glycerol-3-phosphate 3-phosphatidyltransferase synthesizes phosphatidylglycerophosphate (PGP). Sixth, phosphatidylglycerophosphatase and protein-tyrosine phosphatase dephosphorylates PGP to form phosphatidylglycerol (PG). Last, cardiolipin synthase catalyzes the synthesis of cardiolipin by transferring a phosphatidyl group from a second CDP-diacylglycerol to PG. It requires a divalent metal cation cofactor.

## References
PMID 3027100, PMID 3755721, PMID 3015943, PMID 1721057, PMID 16682971, PMID 16141072